One subsystem of EMBL GEMs Pseudoxanthomonas suwonensis J47, a genome-scale metabolic model of Pseudoxanthomonas suwonensis J47: 16 reactions and 39 genes.
The model file names no subsystems; reactions are grouped by the subsystem or pathway that their identifiers have in BiGG, VMH, KEGG or MetaCyc, so a group may be only a fragment of its pathway.

reaction | equation | compartment | EC | gene rule | PMID
ATP synthase (four protons for one ATP) (periplasm) | ADP [cytosol] + Phosphate [cytosol] + 4 H+ [periplasm] => ATP [cytosol] + 3 H+ [cytosol] + H2O [cytosol] | several | 3.6.3.14 | WP_013534007.1 and WP_024869943.1 and WP_024869944.1 and WP_024869945.1 and WP_024869947.1 and WP_024869949.1 and WP_028920148.1 and WP_028920149.1 | -
Cytochrome oxidase bd (ubiquinol-8: 2 protons) | 2 H+ [cytosol] + 0.5 O2 [cytosol] + Ubiquinol-8 [cytosol] => H2O [cytosol] + Ubiquinone-8 [cytosol] + 2 H+ [extracellular space] | several | - | WP_028928211.1 and WP_051414476.1 | -
Cytochrome oxidase bd (ubiquinol-8: 2 protons) (periplasm) | 2 H+ [cytosol] + 0.5 O2 [cytosol] + Ubiquinol-8 [cytosol] => H2O [cytosol] + Ubiquinone-8 [cytosol] + 2 H+ [periplasm] | several | - | WP_028928211.1 and WP_051414476.1 | -
Cytochrome oxidase bo3 (ubiquinol-8: 2.5 protons) | 2.5 H+ [cytosol] + 0.5 O2 [cytosol] + Ubiquinol-8 [cytosol] => H2O [cytosol] + Ubiquinone-8 [cytosol] + 2.5 H+ [extracellular space] | several | - | WP_024868047.1 and WP_028919054.1 and WP_028919055.1 and WP_028919056.1 | -
Cytochrome oxidase bo3 (ubiquinol-8: 4 protons) (periplasm) | 4 H+ [cytosol] + 0.5 O2 [cytosol] + Ubiquinol-8 [cytosol] => H2O [cytosol] + Ubiquinone-8 [cytosol] + 4 H+ [periplasm] | several | - | WP_024868047.1 and WP_028919054.1 and WP_028919055.1 and WP_028919056.1 | -
Glucose dehydrogenase (ubiquinone-8 as acceptor) (periplasm) | Ubiquinone-8 [cytosol] + D-Glucose [periplasm] + H2O [periplasm] => Ubiquinol-8 [cytosol] + D-Gluconate [periplasm] + H+ [periplasm] | several | - | WP_081720896.1 | -
NADH dehydrogenase (ubiquinone-8 ) | H+ + NADH + Ubiquinone-8 => NAD+ + Ubiquinol-8 | cytosol | - | WP_028919275.1 | -
NADH dehydrogenase (demethylmenaquinone-8 & 0 protons) | 2-Demethylmenaquinone 8 + H+ + NADH => 2-Demethylmenaquinol 8 + NAD+ | cytosol | - | WP_028919275.1 | -
NADPH Quinone Reductase (Ubiquinone-8) | H+ + NADPH + Ubiquinone-8 => NADP+ + Ubiquinol-8 | cytosol | - | WP_028928095.1 | -
NAD transhydrogenase | NAD+ + NADPH => NADH + NADP+ | cytosol | 1.6.1.3 | WP_024869448.1 and WP_028919905.1 and WP_028919909.1 | -
Thioredoxin reductase (NADPH) | H+ + NADPH + Oxidized thioredoxin => NADP+ + Reduced thioredoxin | cytosol | 1.8.1.9 | WP_028919488.1 or WP_028919898.1 or WP_028920105.1 or WP_028920288.1 or WP_028920789.1 or WP_051414654.1 or (WP_024868518.1 and WP_028920288.1) or (WP_028920288.1 and WP_028920789.1) | -
CYO1b | 0.5 O2 + 2 Ferrocytochrome c C42H53FeN8O6S2 => H2O + 2 Ferricytochrome c | cytosol | - | (WP_028918805.1 and WP_028918806.1 and WP_028918807.1 and WP_081721055.1) or (WP_028919576.1 and WP_028919577.1 and WP_028919578.1 and WP_028919579.1) | -
CYO1 KT | 2 H+ [cytosol] + Ubiquinol-8 [cytosol] + 2 Ferricytochrome c [cytosol] => Ubiquinone-8 [cytosol] + 2 H+ [periplasm] + 2 Ferrocytochrome c C42H53FeN8O6S2 [cytosol] | several | - | WP_024869858.1 and WP_028919735.1 and WP_028919736.1 | -
Cytochrome oxidase bd (menaquinol-8: 2 protons) (periplasm) | 2 H+ [cytosol] + Menaquinol 8 [cytosol] + 0.5 O2 [cytosol] => H2O [cytosol] + Menaquinone 8 [cytosol] + 2 H+ [periplasm] | several | - | WP_028928211.1 and WP_051414476.1 | -
NADH dehydrogenase (menaquinone-8 & 0 protons) | H+ + Menaquinone 8 + NADH => Menaquinol 8 + NAD+ | cytosol | - | WP_028919275.1 or WP_037060754.1 | -
NADPH Quinone Reductase (Menaquinone-8) | H+ + Menaquinone 8 + NADPH => Menaquinol 8 + NADP+ | cytosol | - | WP_037060754.1 | -

Genes: WP_013534007.1, WP_024869943.1, WP_024869944.1, WP_024869945.1, WP_024869947.1, WP_024869949.1, WP_028920148.1, WP_028920149.1, WP_028918805.1, WP_028918806.1, WP_028918807.1, WP_081721055.1, WP_028919576.1, WP_028919577.1, WP_028919578.1, WP_028919579.1, WP_024869858.1, WP_028919735.1, WP_028919736.1, WP_028928211.1, WP_051414476.1, WP_024868047.1, WP_028919054.1, WP_028919055.1, WP_028919056.1, WP_081720896.1, WP_028919275.1, WP_037060754.1, WP_028928095.1, WP_024869448.1, WP_028919905.1, WP_028919909.1, WP_028919488.1, WP_028919898.1, WP_028920105.1, WP_028920288.1, WP_028920789.1, WP_051414654.1, WP_024868518.1

Subsystem: Oxidative Phosphorylation